One subsystem of Bacteroides_carvme_gapfilled_arul (Aruldoss-Immanuel/Community_model), a genome-scale metabolic model of an organism or community that the file does not name: 3 reactions and 1 gene.
The model file names no subsystems; reactions are grouped by the subsystem or pathway that their identifiers have in BiGG, VMH, KEGG or MetaCyc, so a group may be only a fragment of its pathway.

reaction | equation | compartment | EC | gene rule | PMID
Mannase | H2O + Mannotetraose -> D-Mannose + Mannotriose (beta-1,4) | cytosol | - | QMW87505_1 | -
Mannase | H2O + Mannotriose (beta-1,4) -> D-Mannose + Mannobiose (beta-1,4) | cytosol | - | QMW87505_1 | -
Mannase | H2O + Mannobiose (beta-1,4) -> 2 D-Mannose | cytosol | - | QMW87505_1 | -

Subsystem: Mannan Metabolism